Galactose metabolism in Agathobacter rectalis DSM 17629
Subsystem of 657318.4 (emmamglass/Bacterial_Pathogens_GENRE_Database), a genome-scale metabolic model of Agathobacter rectalis DSM 17629. It holds 23 reactions and 29 genes.
The model file names no subsystems; reactions are grouped by the subsystem or pathway that their identifiers have in BiGG, VMH, KEGG or MetaCyc, so a group may be only a fragment of its pathway.
Identifiers like ert:EUR_28010 are KEGG genes, often of other species, which seem to stand in for this genome's matching genes.

- D-Tagatose 6-phosphate + ATP <-> D-Tagatose 1,6-biphosphate + ADP + H+ in the cytosol. ATP:D-tagatose-6-phosphate 1-phosphotransferase (EC 2.7.1.11, 2.7.1.144, 2.7.1.56), encoded by ert:EUR_28010 or ert:EUR_32140 or ert:EUR_20890.
- CTP + D-Tagatose 6-phosphate <-> H+ + CDP + D-Tagatose 1,6-biphosphate in the cytosol. CTP:D-Tagatose 6-phosphate 1-phosphotransferase (EC 2.7.1.11), encoded by ert:EUR_20890.
- ITP + D-Tagatose 6-phosphate <-> H+ + IDP + D-Tagatose 1,6-biphosphate in the cytosol. ITP:D-Tagatose 6-phosphate 1-phosphotransferase (EC 2.7.1.11), encoded by ert:EUR_20890.
- UTP + D-Tagatose 6-phosphate <-> UDP + H+ + D-Tagatose 1,6-biphosphate in the cytosol. UTP:D-Tagatose 6-phosphate 1-phosphotransferase (EC 2.7.1.11), encoded by ert:EUR_20890.
- D-Chondrosamine + Protein N-pros-phosphohistidine <-> D-Galactosamine 6-phosphate + Protein histidine in the cytosol. Protein-N(Pai)-Phosphohistidine:D-Galactosamine N(Pai)-Phosphotransferase (EC 2.7.1.69), encoded by ppe:PEPE_0171.
- beta-Lactose + Protein N-pros-phosphohistidine <-> Lactose-6-phosphate + Protein histidine in the cytosol. Protein-N(pai)-phosphohistidine:sugar N(pai)-phosphotransferase (EC 2.7.1.69), encoded by lfm:LF20184_07480 or cac:CA_C2965 or cac:CA_C2964.
- H2O -> beta D-Galactose in the cytosol. Galactan Galactohydrolase (EC 3.2.1.145, 3.2.1.23), encoded by ert:EUR_26760 or ert:EUR_16880 or ert:EUR_16870 or ert:EUR_16730 or ert:EUR_23330 or ert:EUR_22830 or fmg:HYN48_03960 or arh:AHiyo8_44430 or lacs:H4075_15315.
- H2O + beta-Lactose <-> beta D-Galactose + ALPHA-D-GLUCOSE in the cytosol. Lactose galactohydrolase (EC 3.2.1.108), encoded by ert:EUR_16880 or ert:EUR_16870 or ert:EUR_16730 or ert:EUR_23330 or fmg:HYN48_03960 or lacs:H4075_15315.
- Sucrose + H2O <-> D-Fructose + ALPHA-D-GLUCOSE in the cytosol. Sucrose Alpha-Glucohydrolase (EC 3.2.1.10, 3.2.1.20, 3.2.1.26), encoded by ert:EUR_19480 or ere:EUBREC_3678 or cbe:Cbei_0735 or gwc:GWCH70_0704 or ert:EUR_01450 or ert:EUR_31590 or eav:EH197_20045 or ert:EUR_31800.
- H2O + Stachyose <-> D-Fructose + Manninotriose in the cytosol. Stachyose Fructohydrolase (EC 3.2.1.26), encoded by ert:EUR_31590 or eav:EH197_20045 or ert:EUR_31800.
- H2O + Melitose <-> D-Fructose + Melibiose in the cytosol. Raffinose Fructohydrolase (EC 3.2.1.26), encoded by ert:EUR_31590 or eav:EH197_20045 or ert:EUR_31800.
- Melibiose + H2O <-> alpha-D-Galactose + ALPHA-D-GLUCOSE in the cytosol. Melibiose Galactohydrolase (EC 3.2.1.22), encoded by ert:EUR_01350.
- Melitose + H2O <-> Sucrose + alpha-D-Galactose in the cytosol. R06070 (EC 3.2.1.-, 3.2.1.22), encoded by ert:EUR_01350.
- Stachyose + H2O <-> Melitose + alpha-D-Galactose in the cytosol. R03634 (EC 3.2.1.22), encoded by ert:EUR_01350.
- Manninotriose + H2O <-> Galactose + Melibiose in the cytosol. Manninotriose Galactohydrolase (EC 3.2.1.22), encoded by ert:EUR_01350.
- Galactose + ATP <-> D-Galactose 1-phosphate + ADP + H+ in the cytosol. ATP:D-galactose 1-phosphotransferase (EC 2.7.1.6), encoded by ere:EUBREC_1387.
- UDP-glucose + D-Galactose 1-phosphate <-> UDP-galactose + Glucose-1-phosphate in the cytosol. UDPglucose:alpha-D-galactose-1-phosphate uridylyltransferase (EC 2.7.7.12), encoded by ert:EUR_23360.
- UDP-glucose <-> UDP-galactose in the cytosol. 4-epimerase (EC 5.1.3.2), encoded by ere:EUBREC_1949.
- UDP-galactose <-> UDP-D-galacto-1,4-furanose in the cytosol. UDP-D-galactopyranose furanomutase (EC 5.4.99.9), encoded by ert:EUR_25100.
- Galactosylglycerol + H2O <-> Glycerol + Galactose in the cytosol. Galactosylglycerol Galactohydrolase (EC 3.2.1.22), encoded by ert:EUR_01350.
- Melibiitol + H2O <-> Galactose + Sorbitol in the cytosol. Melibiitol Galactohydrolase (EC 3.2.1.22), encoded by ert:EUR_01350.
- Epimelibiose + H2O <-> D-Mannose + Galactose in the cytosol. Epimelibiose Galactohydrolase (EC 3.2.1.22), encoded by ert:EUR_01350.
- Galactinol + H2O <-> L-Inositol + Galactose in the cytosol. 3-O-Alpha-D-Galactosyl-1D-Myo-Inositol Galactohydrolase (EC 3.2.1.22), encoded by ert:EUR_01350.